Terpenoid backbone biosynthesis in Bartonella tribocorum CIP 105476
Subsystem of KBase model GCF_000196435.1, a genome-scale metabolic model of Bartonella tribocorum CIP 105476. It holds 12 reactions and 4 genes.
The model file names no subsystems; reactions are grouped by the subsystem or pathway that their identifiers have in BiGG, VMH, KEGG or MetaCyc, so a group may be only a fragment of its pathway.

reaction | equation | compartment | EC | gene rule | PMID
dimethyallyl diphosphate:NADP+ oxidoreductase | NADPH + H+ + 1-Hydroxy-2-methyl-2-butenyl 4-diphosphate → H2O + NADP + DMAPP | cytosol | 1.17.1.2 | BTR_RS03125 | -
Dimethylallyl-diphosphate:isopentenyl-diphosphate | Isopentenyldiphosphate + DMAPP → PPi + H+ + Geranyldiphosphate | cytosol | 2.5.1.1 | BTR_RS10810 | -
Geranyl-diphosphate:isopentenyl-diphosphate geranyltrans-transferase | Isopentenyldiphosphate + Geranyldiphosphate → PPi + H+ + Farnesyldiphosphate | cytosol | 2.5.1.10 | BTR_RS10810 | -
Undecaprenyl diphosphate synthase | 8 Isopentenyldiphosphate + Farnesyldiphosphate → 8 PPi + 8 H+ + Bactoprenyl diphosphate | cytosol | 2.5.1.31 | - | -
(2E,6E)-farnesyl-diphosphate:isopentenyl-diphosphate farnesyltranstransferase (adding 3 isopentenyl units) | 3 Isopentenyldiphosphate + Farnesyldiphosphate → 3 PPi + 3 H+ + all-trans-Hexaprenyl diphosphate | cytosol | 2.5.1.83 | - | -
1-hydroxy-2-methyl-2-(E)-butenyl 4-diphosphate reductase (dmpp) | NADH + H+ + 1-Hydroxy-2-methyl-2-butenyl 4-diphosphate → H2O + NAD + DMAPP | cytosol | 1.17.1.2 | BTR_RS03125 | -
isopentenyl-diphosphate:NAD+ oxidoreductase | NADH + H+ + 1-Hydroxy-2-methyl-2-butenyl 4-diphosphate → H2O + NAD + Isopentenyldiphosphate | cytosol | 1.17.1.2 | BTR_RS03125 | -
isopentenyl-diphosphate:NAD(P)+ oxidoreductase | NADPH + H+ + 1-Hydroxy-2-methyl-2-butenyl 4-diphosphate → H2O + NADP + Isopentenyldiphosphate | cytosol | 1.17.1.2 | BTR_RS03125 | -
1-Deoxy-D-xylulose-5-phosphate isomeroreductase | NADPH + H+ + 1-deoxy-D-xylulose5-phosphate → NADP + 2-C-methyl-D-erythritol4-phosphate | cytosol | 1.1.1.267 | - | -
CTP: 2-C-Methyl-D-erythritol 4-phosphate cytidylyltransferase | CTP + 2-C-methyl-D-erythritol4-phosphate ⇌ PPi + 4--cytidine5-diphospho-2-C-methyl-D-erythritol | cytosol | 2.7.7.60 | BTR_RS04120 | -
ATP:4-(Cytidine 5'-diphospho)-2-C-methyl-D-erythritol 2-phosphotransferase | ATP + 4--cytidine5-diphospho-2-C-methyl-D-erythritol ⇌ ADP + H+ + 2-phospho-4--cytidine5-diphospho-2-C-methyl-D-erythritol | cytosol | 2.7.1.148 | BTR_RS03030 | -
2-Phospho-4-(cytidine 5'-diphospho)-2-C-methyl-D-erythritol CMP-lyase (cyclizing) | 2-phospho-4--cytidine5-diphospho-2-C-methyl-D-erythritol ⇌ CMP + 2-C-methyl-D-erythritol2-4-cyclodiphosphate | cytosol | 4.6.1.12 | BTR_RS04120 | -

Genes: BTR_RS03125, BTR_RS04120, BTR_RS03030, BTR_RS10810